Reactions with no subsystem in an organism or community that the file does not name
Subsystem of Automatically generated model for Zebrafish-Brain-wt - Zebrafish-Brain-wt (SimonLammmm/ad-pd-retinoid), a genome-scale metabolic model of an organism or community that the file does not name. It holds 13 reactions.

1. Uridine triphosphate:AMP phosphotransferase; [mitochondria], EC 2.7.4.10
   AMP + UTP → ADP + UDP  (mitochondrial matrix)

2. 2-oxoglutarate:[dihydrolipoyllysine-residue succinyltransferase]-lipoyllysine 2-oxidoreductase (decarboxylating, acceptor-succinylating) [mitochondria], EC 1.2.4.2
   2-Oxoglutarate + Lipoamide-E → CO2 + S-Succinyldihydrolipoamide-E  (mitochondrial matrix)

3. 3-methyl-2-oxobutanoate:[dihydrolipoyllysine-residue (2-methylpropanoyl)transferase] lipoyllysine 2-oxidoreductase (decarboxylating, acceptor-2-methylpropanoylating) [mitochondria], EC 1.2.4.4
   3-Methyl-2-oxobutanoate + Lipoamide-E → CO2 + S-(2-Methylpropanoyl)-dihydrolipoamide-E  (mitochondrial matrix)

4. 4-methyl-2-oxopentanoate:[dihydrolipoyllysine-residue (2-methylpropanoyl)transferase] lipoyllysine 2-oxidoreductase (decarboxylating, acceptor-2-methylpropanoylating) [mitochondria], EC 1.2.4.4
   4-Methyl-2-oxopentanoate + Lipoamide-E → CO2 + S-(3-Methylbutanoyl)-dihydrolipoamide  (mitochondrial matrix)

5. Biotin transport via sodium symport
   H2O [cytoplasm] + ATP [cytoplasm] + Biotin [extracellular space] + 2 Sodium [extracellular space] → ADP [cytoplasm] + Phosphate [cytoplasm] + H+ [cytoplasm] + Biotin [cytoplasm] + 2 Sodium [cytoplasm]

6. amylo-1,6-glucosidase, 4-alpha-glucanotransferase  EC:2.4.1.25
   phosphorylase-limit dextrin (glycogenin-1,6{4[1,4-Glc], 4[1,4-Glc]}) → Glycogenin-G7G1  (cytoplasm)

7. amylo-1,6-glucosidase, 4-alpha-glucanotransferase  EC:3.2.1.33
   H2O + Glycogenin-G7G1 → D-glucose + glycogen, structure 3 (glycogenin-7[1,4-Glc])  (cytoplasm)

8. alcohol dehydrogenase (L-1,2-propanediol) [cytosol]
   NAD+ + 1,2-Propanediol → NADH + H+ + L-Lactaldehyde  (cytoplasm)

9. glycerophosphate shuttle for trasnfer of reducing equivalents  [mitochondria], EC 1.1.5.3
   FAD + Glycerol 3-phosphate → Dihydroxyacetone phosphate + FADH2  (mitochondrial matrix)

10. biotin-carboxyl-carrier-protein:carbon-dioxide ligase (ADP-forming) [mitochondria], EC 6.3.4.14
   ATP + Bicarbonate + Holo-[carboxylase] ⇌ ADP + Phosphate + Carboxybiotin-carboxyl-carrier protein  (mitochondrial matrix)

11. Acetyl-CoA:carbon-dioxide ligase (ADP-forming) [mitochondria], EC 6.4.1.2
   Acetyl-CoA + Carboxybiotin-carboxyl-carrier protein ⇌ Malonyl-CoA + Holo-[carboxylase]  (mitochondrial matrix)

12. Protein degradation
   175 H2O + 175 ATP + primed glycogenin (glycogenin-8[1,4-Glc]) → 175 ADP + 175 Phosphate + 15 L-Glutamate + 18 Glycine + 22 L-Alanine + 18 L-Lysine + 26 L-Aspartate + 12 L-Arginine + 14 L-Glutamine + 31 L-Serine + 8 L-Methionine + 7 L-tryptophan + 20 L-Phenylalanine + 13 L-Tyrosine + 6 L-Cysteine + 39 L-Leucine + 9 L-histidine + 15 L-Proline + 12 L-Asparagine + 28 L-Valine + 25 L-Threonine + 12 L-Isoleucine  (cytoplasm)

13. glycogenin  Protein assembly
   1400 H2O + 1400 ATP + 15 L-Glutamate + 18 Glycine + 22 L-Alanine + 18 L-Lysine + 26 L-Aspartate + 12 L-Arginine + 14 L-Glutamine + 31 L-Serine + 8 L-Methionine + 7 L-tryptophan + 20 L-Phenylalanine + 13 L-Tyrosine + 6 L-Cysteine + 39 L-Leucine + 9 L-histidine + 15 L-Proline + 12 L-Asparagine + 28 L-Valine + 25 L-Threonine + 12 L-Isoleucine → 1050 ADP + 1050 Phosphate + 350 Diphosphate + 350 AMP + primed glycogenin (glycogenin-8[1,4-Glc])  (cytoplasm)